Parafilimonas (asaldivar93/cobra): Reactions with no subsystem (part 1 of 6)
Organism: an organism or community that the file does not name
1178 reactions and 2664 genes.

1. _5_FORMYL_THF_CYCLO_LIGASE_RXN_Paas
   ATP + 5-Formyltetrahydrofolate -> 5,10-Methenyltetrahydrofolate + ADP + Phosphate  (cytosol)
   Genes: YER183C or AT5G13050 or G-7102 or EG11158

2. _METHYLENETHFDEHYDROG_NADP_RXN_Paas
   5,10-Methylenetetrahydrofolate + NADP+ <-> 5,10-Methenyltetrahydrofolate + NADPH  (cytosol)
   Genes: G-12417 or G-161 or G-3001 or G-3106 or G-6721 or HS02138 or G-55159 or EG10328

3. _METHENYLTHFCYCLOHYDRO_RXN_Paas
   5,10-Methenyltetrahydrofolate + H2O <-> 10-Formyltetrahydrofolate + PROTON cy  (cytosol)
   Genes: G-12417 or G-161 or G-3003 or G-3106 or G-6721 or HS02138 or G-55159 or HS00858 or EG10328

4. _GART_RXN_Paas
   N1-(5-Phospho-D-ribosyl)glycinamide + 10-Formyltetrahydrofolate <-> N2-Formyl-N1-(5-phospho-D-ribosyl)glycinamide + PROTON cy + 5,6,7,8-Tetrahydrofolate  (cytosol)
   Genes: YDR408C or HS08358 or EG10799

5. _FGAMSYN_RXN_Paas
   ATP + N2-Formyl-N1-(5-phospho-D-ribosyl)glycinamide + L-Glutamine + H2O <-> PROTON cy + L-Glutamate + ADP + Phosphate + Phosphoribosylformylglycineamidine  (cytosol)
   Genes: YGR061C or HS11329 or EG10797

6. _AIRS_RXN_Paas
   ATP + Phosphoribosylformylglycineamidine <-> PROTON cy + ADP + Phosphate + 5-Aminoimidazole ribonucleotide  (cytosol)
   Genes: YGL234W or HS08358 or EG10798

7. _RXN0_742_Paas
   5-Aminoimidazole ribonucleotide + ATP + Bicarbonate -> 2 PROTON cy + 5-phosphoribosyl-5-carboxyaminoimidazole + ADP + Phosphate  (cytosol)
   Genes: EG10796

8. _RXN0_743_Paas
   5-phosphoribosyl-5-carboxyaminoimidazole -> 5-amino-1-(5-phospho-D-ribosyl)imidazole-4-carboxylate  (cytosol)
   Genes: EG10793

9. _SAICARSYN_RXN_Paas
   ATP + 5-amino-1-(5-phospho-D-ribosyl)imidazole-4-carboxylate + 1-deoxy-1-(N6-lysino)-D-fructose -> PROTON cy + ADP + Phosphate + (S)-2-[5-Amino-1-(5-phospho-D-ribosyl)imidazole-4-carboxamido]succinate  (cytosol)
   Genes: YAR015W or HS05155 or EG10791

10. _15120_RXN_Paas
   5,10-Methylenetetrahydrofolate + PROTON cy + NADH <-> 5-Methyltetrahydrofolate + NAD+  (cytosol)
   Genes: AT3G59970 or AT2G44160 or G-34525 or G-34526 or G-34527 or G-34524 or G-34521 or G-34520 or EG10585

11. _HOMOCYSMETB12_RXN_Paas
   5-Methyltetrahydrofolate + L-Homocysteine -> L-Methionine + 5,6,7,8-Tetrahydrofolate  (cytosol)
   Genes: G-80661 or G-80662 or G-80663 or G-7001 or G18NG-11090 or HS04076 or G-58242 or EG10587

12. _RXN0_1342_Paas
   (S)-S-adenosyl-L-methionine + a 7-aminomethyl-7-deazaguanine at position 34 of a tRNA containing GUN anticodon <-> an epoxyqueuosine at position 34 of a tRNA containing GUN anticodon + Adenine + L-Methionine + PROTON cy  (cytosol)
   Genes: G12WB-2964 or EG10812

13. _ADENPHOSPHOR_RXN_Paas
   Adenine + Alpha-D-Ribose 1-phosphate <-> Adenosine + Phosphate  (cytosol)
   Genes: G-44359 or EG10222 or EG12159

14. _ADENODEAMIN_RXN_Paas
   Adenosine + H2O + PROTON cy -> Inosine + Ammonia  (cytosol)
   Genes: HS02191 or EG10030

15. _INOPHOSPHOR_RXN_Paas
   Inosine + Phosphate <-> Hypoxanthine + Alpha-D-Ribose 1-phosphate  (cytosol)
   Genes: HS02151 or G85 or EG10222 or EG12159

16. _HYPOXANPRIBOSYLTRAN_RXN_Paas
   Hypoxanthine + 5-Phospho-alpha-D-ribose 1-diphosphate -> IMP + Diphosphate  (cytosol)
   Genes: HS09275 or AT1G71750 or G-12186 or YDR399W or EG20098 or EG10414

17. _IMP_DEHYDROG_RXN_Paas
   IMP + H2O + NAD+ <-> (9-D-Ribosylxanthine)-5'-phosphate + NADH + PROTON cy  (cytosol)
   Genes: IMPDH or HS02896 or HS11242 or EG10421

18. _DIHYDROFOLATEREDUCT_RXN_Paas
   7,8-Dihydrofolate + NADPH + PROTON cy -> 5,6,7,8-Tetrahydrofolate + NADP+  (cytosol)
   Genes: G-215 or G-7081 or G-15526 or HS17108 or HS09699 or G6862 or EG10326

19. _GLYOHMETRANS_RXN_Paas
   Glycine + 5,10-Methylenetetrahydrofolate + H2O <-> L-Serine + 5,6,7,8-Tetrahydrofolate  (cytosol)
   Genes: G-162 or G-3267 or G-3321 or G-6541 or YBR263W or YLR058C or AT4G37930 or HS00049 or HS01069 or EG10408

20. _SERINE__GLYOXYLATE_AMINOTRANSFERASE_RXN_Paas
   Glyoxylate + L-Serine <-> Hydroxypyruvate + Glycine  (cytosol)
   Genes: G-3301 or G-3286

21. _GCVMULTI_RXN_Paas
   Glycine + NAD+ + 5,6,7,8-Tetrahydrofolate -> Ammonia + CO2 + 5,10-Methylenetetrahydrofolate + NADH  (cytosol)
   Genes: EG10543 or EG11810 or EG10371 or EG11442 or G-9891 or G-9892 or G-9893 or G-9894 or AT2G35370 or AT2G35120 or HS06771 or HS07223 or HS00622 or HS01727 Closed in the default model.

22. _THYMIDYLATESYN_RXN_Paas
   DUMP + 5,10-Methylenetetrahydrofolate -> 7,8-Dihydrofolate + DTMP  (cytosol)
   Genes: G-15526 or G-7081 or G-11142 or G185E-7013 or HS11096 or EG11002

23. _DIHYDROFOLATESYNTH_RXN_Paas
   L-Glutamate + 4-{[(2-amino-4-oxo-3,4,7,8-tetrahydropteridin-6-yl)methyl]amino}benzoate + ATP <-> PROTON cy + 7,8-Dihydrofolate + Phosphate + ADP  (cytosol)
   Genes: AT5G41480 or HS06237 or EG10327

24. _41168_RXN_Paas
   PROTON cy + (2R,3E)-5-oxopent-3-ene-1,2,5-tricarboxylate -> (3Z)-6-oxohept-3-enedioate + CO2  (cytosol)
   Genes: G-1961

25. _HYDROXYHEPTA_DIENEDIOATE_HYDROXY_RXN_Paas
   (3Z)-6-oxohept-3-enedioate + H2O <-> (4S)-4-hydroxy-2-oxoheptanedioate  (cytosol)
   Genes: G-2006

26. _4_HYDROXY_2_KETOPIMELATE_LYSIS_RXN_Paas
   (4S)-4-hydroxy-2-oxoheptanedioate <-> Succinic semialdehyde + Pyruvate  (cytosol)
   Genes: G-2007

27. _DIHYDRODIPICSYN_RXN_Paas
   Pyruvate + L-Aspartate 4-semialdehyde -> (2S,4S)-4-hydroxy-2,3,4,5-tetrahydrodipicolinate(2-) + H2O + PROTON cy  (cytosol)
   Genes: G-4942 or G-5065 or GM-DAPA or BSU16770 or EG10205

28. _RXN_14014_Paas
   (2S,4S)-4-hydroxy-2,3,4,5-tetrahydrodipicolinate(2-) + NADH + PROTON cy -> (2S)-2,3,4,5-tetrahydropyridine-2,6-dicarboxylate + NAD+ + H2O  (cytosol)
   Genes: G-5068 or G-4943 or G185E-7022 or EG10206

29. _TETHYDPICSUCC_RXN_Paas
   H2O + (2S)-2,3,4,5-tetrahydropyridine-2,6-dicarboxylate + Succinyl-CoA -> N-Succinyl-2-L-amino-6-oxoheptanedioate + CoA  (cytosol)
   Genes: EG10207

30. _SUCCINYLDIAMINOPIMTRANS_RXN_Paas
   L-Glutamate + N-Succinyl-2-L-amino-6-oxoheptanedioate -> 2-Oxoglutarate + N-Succinyl-LL-2,6-diaminoheptanedioate  (cytosol)
   Genes: G-5001 or EG10946 or EG10066

31. _ACETYLORNTRANSAM_RXN_Paas
   L-Glutamate + N-Acetyl-L-glutamate 5-semialdehyde <-> N2-Acetyl-L-ornithine + 2-Oxoglutarate  (cytosol)
   Genes: G-292 or YOL140W or G-8985 or EG10361 or G6944 or EG10066

32. _ISOCITDEH_RXN_Paas
   (+)-threo-isocitric acid + NADP+ <-> 2-Oxoglutarate + CO2 + NADPH  (cytosol)
   Genes: EG10489 or G-9207 or G-12551 or AT1G65930 or G-10013 or G185E-7615 or HP0027 or YLR174W or HS06502 or HS00021

33. _HISTAMINOTRANS_RXN_Paas
   3-(Imidazol-4-yl)-2-oxopropyl phosphate + L-Glutamate <-> L-Histidinol phosphate + 2-Oxoglutarate  (cytosol)
   Genes: G-212 or G-276 or EG10446

34. _BRANCHED_CHAINAMINOTRANSFERILEU_RXN_Paas
   L-Glutamate + (S)-3-Methyl-2-oxopentanoate <-> L-Isoleucine + 2-Oxoglutarate  (cytosol)
   Genes: G-9096 or YHR208W or G-9241 or G-9245 or EG10497

35. _BRANCHED_CHAINAMINOTRANSFERLEU_RXN_Paas
   L-Leucine + 2-Oxoglutarate <-> L-Glutamate + 4-Methyl-2-oxopentanoate  (cytosol)
   Genes: G-9096 or YHR208W or G-9241 or EG11040 or EG10497

36. _2KETO_4METHYL_PENTANOATE_DEHYDROG_RXN_Paas
   4-Methyl-2-oxopentanoate + CoA + NAD+ <-> Isovaleryl-CoA + CO2 + NADH  (cytosol)
   Genes: HS11696 or HS11695 or HS11697 or G-9089 or G-9088 or G-9091 or G-9092 or HS01727

37. _RXN0_2301_Paas
   Isovaleryl-CoA + ETF-Oxidized + PROTON cy <-> 3-Methylbut-2-enoyl-CoA + ETF-Reduced  (cytosol)
   Genes: G-12368 or G-9098 or EG11811

38. _METHYLCROTONYL_COA_CARBOXYLASE_RXN_Paas
   3-Methylbut-2-enoyl-CoA + Bicarbonate + ATP <-> 3-Methylglutaconyl-CoA + ADP + Phosphate + PROTON cy  (cytosol)
   Genes: HS01269 or HS05575 or G-12380 or G-12381

39. _PEPDEPHOS_RXN_Paas
   PROTON cy + Phosphoenolpyruvate + ADP -> Pyruvate + ATP  (cytosol)
   Genes: G-3769 or G-3768 or G-9182 or G-9933 or G-9971 or HS07088 or HS00906 or SYNPCC7942_0098 or EG10804 or EG10803

40. _DLACTDEHYDROGNAD_RXN_Paas
   Pyruvate + NADH + PROTON cy -> D-Lactate + NAD+  (cytosol)
   Genes: G-6662 or G-9945 or G-11851 or GIO2-1460 or G592

41. _PYRUVFORMLY_RXN_Paas
   Pyruvate + CoA -> Formate + Acetyl-CoA  (cytosol)
   Genes: G-9371 or G-9974 or G-15453 or EG10701 or G7627

42. _N_ACETYLTRANSFER_RXN_Paas
   L-Glutamate + Acetyl-CoA -> PROTON cy + N-Acetyl-L-glutamate + CoA  (cytosol)
   Genes: G-289 or YJL071W or G18NG-12357 or YMR062C or EG10063

43. _ACETYLGLUTKIN_RXN_Paas
   N-Acetyl-L-glutamate + ATP <-> N-Acetyl-L-glutamyl 5-phosphate + ADP  (cytosol)
   Genes: G-290 or YER069W or EG10064

44. _N_ACETYLGLUTPREDUCT_RXN_Paas
   PROTON cy + N-Acetyl-L-glutamyl 5-phosphate + NADPH <-> N-Acetyl-L-glutamate 5-semialdehyde + NADP+ + Phosphate  (cytosol)
   Genes: G-291 or YER069W or EG10065

45. _GAPOXNPHOSPHN_RXN_Paas
   Glyceraldehyde 3-phosphate + Phosphate + NAD+ <-> PROTON cy + 3-Phospho-D-glyceroyl phosphate + NADH  (cytosol)
   Genes: G-222 or G-200 or G-6981 or G-9865 or AT3G26650 or G-125 or G-9973 or G-10014 or G-14646 or HS03433 or HS02793 or EG10367

46. _PHOSGLYPHOS_RXN_Paas
   3-Phospho-D-glyceroyl phosphate + ADP <-> 3-Phospho-D-glycerate + ATP  (cytosol)
   Genes: G-399 or G-221 or G-201 or G-17677 or G-126 or G-10015 or HS10215 or HS02359 or EG10703

47. _3PGAREARR_RXN_Paas
   3-Phospho-D-glycerate <-> D-Glycerate 2-phosphate  (cytosol)
   Genes: G-202 or G-3786 or G-3787 or G-9857 or G-11105 or G-11106 or SYNPCC7942_0485 or EG12296

48. _RXN_15513_Paas
   3-Phospho-D-glycerate <-> D-Glycerate 2-phosphate  (cytosol)
   Genes: EG11699 or YKL152C or HS09121 or HS10286 or HS10491 or G-3784

49. _2PGADEHYDRAT_RXN_Paas
   D-Glycerate 2-phosphate <-> Phosphoenolpyruvate + H2O  (cytosol)
   Genes: G-223 or G-203 or G-3282 or G-9181 or AT2G36530 or G-9856 or G-128 or G-9979 or G-11103 or HS01152 or HS10646 or HS03116 or YHR174W or SYNPCC7942_0639 or EG10258

50. _PEPCARBOX_RXN_Paas
   Phosphoenolpyruvate + Bicarbonate -> Phosphate + Oxaloacetate  (cytosol)
   Genes: G-41 or G-2883 or G-11098 or AT3G14940 or EG10756

51. _MALATE_DEH_RXN_Paas
   Oxaloacetate + NADH + PROTON cy <-> L-Malate + NAD+  (cytosol)
   Genes: G-3283 or G185E-5411 or G-9929 or HS07366 or AT5G09660 or AT1G53240 or AT2G22780 or G-15177 or G-15187 or AT3G47520 or HS00361 or G-17775 or EG10576

52. _FUMHYDR_RXN_Paas
   L-Malate <-> Fumarate + H2O  (cytosol)
   Genes: HP1325 or G185E-5263 or HS01735 or AT5G50950 or G-17782 or EG10357 or EG10356 or EG11162 or G6903 or EG10358

53. _AICARSYN_RXN_Paas
   (S)-2-[5-Amino-1-(5-phospho-D-ribosyl)imidazole-4-carboxamido]succinate <-> Fumarate + 5-Amino-1-(5-Phospho-D-ribosyl)imidazole-4-carboxamide  (cytosol)
   Genes: YLR359W or HS02059 or G-34506 or EG11314

54. _AICARTRANSFORM_RXN_Paas
   5-Amino-1-(5-Phospho-D-ribosyl)imidazole-4-carboxamide + 10-Formyltetrahydrofolate <-> 5-Formamido-1-(5-phospho-D-ribosyl)imidazole-4-carboxamide + 5,6,7,8-Tetrahydrofolate  (cytosol)
   Genes: YMR120C or YLR028C or HS06490 or EG10795

55. _IMPCYCLOHYDROLASE_RXN_Paas
   5-Formamido-1-(5-phospho-D-ribosyl)imidazole-4-carboxamide -> IMP + H2O  (cytosol)
   Genes: G-11183 or YMR120C or YLR028C or HS06490 or EG10795

56. _ADENYLOSUCCINATE_SYNTHASE_RXN_Paas
   1-deoxy-1-(N6-lysino)-D-fructose + IMP + GTP -> 2 PROTON cy + N6-(1,2-Dicarboxyethyl)-AMP + Phosphate + GDP  (cytosol)
   Genes: YNL220W or AT3G57610 or EG10790

57. _AMPSYN_RXN_Paas
   N6-(1,2-Dicarboxyethyl)-AMP -> Fumarate + AMP  (cytosol)
   Genes: YLR359W or HS02059 or G-34506 or EG11314

58. _ASPARTASE_RXN_Paas
   Ammonia + Fumarate -> 1-deoxy-1-(N6-lysino)-D-fructose  (cytosol)
   Genes: EG10095

59. _ARGSUCCINSYN_RXN_Paas
   1-deoxy-1-(N6-lysino)-D-fructose + L-Citrulline + ATP -> PROTON cy + N(omega)-(L-Arginino)succinate + Diphosphate + AMP  (cytosol)
   Genes: G-294 or YOL058W or HS05425

60. _ARGSUCCINLYA_RXN_Paas
   N(omega)-(L-Arginino)succinate -> L-Arginine + Fumarate  (cytosol)
   Genes: G-295 or YHR018C or HS10034 or EG11223

61. _ARGINASE_RXN_Paas
   H2O + L-Arginine -> Urea + Ornithine  (cytosol)
   Genes: G-288 or HS04231 or HS01388 or YPL111W or G-9005 or AT4G08900 or G-11434 or G-11435

62. _ORNCARBAMTRANSFER_RXN_Paas
   Ornithine + Carbamoyl phosphate <-> PROTON cy + L-Citrulline + Phosphate  (cytosol)
   Genes: G-293 or G-185 or G-149 or YJL088W or HS00516 or AT1G75330 or G-17817 or EG10067 or EG10069

63. _PHOSPHORIBULOKINASE_RXN_Paas
   D-Ribulose 5-phosphate + ATP <-> PROTON cy + D-Ribulose 1,5-bisphosphate + ADP  (cytosol)
   Genes: G-396 or AT1G32060

64. _RIBULOSE_BISPHOSPHATE_CARBOXYLASE_RXN_Paas
   CO2 + D-Ribulose 1,5-bisphosphate + H2O -> 2 3-Phospho-D-glycerate + 2 PROTON cy  (cytosol)
   Genes: G-526 or G-527 or G-10107 or G-10114 or AT5G38430 or AT1G67090 or AT5G38410 or ATCG00490 or AT5G38420 Closed in the default model.

65. _PGLYCDEHYDROG_RXN_Paas
   3-Phospho-D-glycerate + NAD+ <-> PROTON cy + 3-Phosphohydroxypyruvate + NADH  (cytosol)
   Genes: G-7941 or AT1G17745 or HS01776 or G-58360 or EG10944

66. _PSERTRANSAM_RXN_Paas
   L-Glutamate + 3-Phosphohydroxypyruvate <-> O-Phospho-L-serine + 2-Oxoglutarate  (cytosol)
   Genes: G-7964 or AT4G35630 or G-12236 or G-12235 or HS05946 or G-58361 or EG10946

67. _RXN_7774_Paas
   PROTON cy + 2-Oxoglutarate -> Succinic semialdehyde + CO2  (cytosol)
   Genes: G-10533 or G-14847

68. _SUCCSEMIALDDEHYDROG_RXN_Paas
   Succinic semialdehyde + NADP+ + H2O -> Succinate + NADPH + 2 PROTON cy  (cytosol)
   Genes: G185E-4354 or G-12089 or G-14848 or G-14940 or EG11329

69. _12113_RXN_Paas
   3-Phospho-D-glyceroyl phosphate + NADPH + PROTON cy -> Glyceraldehyde 3-phosphate + Phosphate + NADP+  (cytosol)
   Genes: AT3G26650

70. _TRIOSEPISOMERIZATION_RXN_Paas
   Dihydroxyacetone phosphate <-> Glyceraldehyde 3-phosphate  (cytosol)
   Genes: G-401 or G-221 or G-199 or G-9174 or AT3G55440 or G-9939 or G-9940 or G-11104 or G-11158 or HS03441 or EG11015

71. _F16ALDOLASE_RXN_Paas
   1,6-di-O-phosphono-beta-D-fructofuranose <-> Dihydroxyacetone phosphate + Glyceraldehyde 3-phosphate  (cytosol)
   Genes: G-402 or G-403 or G-198 or G-9173 or G-17679 or G-17678 or G-9937 or G-11159 or G-11161 or HS03200 or HS07647 or HS06234 or EG10282 or G7129

72. _SEDOBISALDOL_RXN_Paas
   Dihydroxyacetone phosphate + D-Erythrose 4-phosphate <-> Sedoheptulose 1,7-bisphosphate  (cytosol)
   Genes: G-402 or G-403 or EG10282

73. _SEDOHEPTULOSE_BISPHOSPHATASE_RXN_Paas
   H2O + Sedoheptulose 1,7-bisphosphate -> Sedoheptulose 7-phosphate + Phosphate  (cytosol)
   Genes: G-11888

74. _1TRANSKETO_RXN_Paas
   Sedoheptulose 7-phosphate + Glyceraldehyde 3-phosphate <-> D-Ribose 5-phosphate + D-Xylulose 5-phosphate  (cytosol)
   Genes: G-404 or G-165 or EG12100 or EG11427

75. _RIB5PISOM_RXN_Paas
   D-Ribose 5-phosphate <-> D-Ribulose 5-phosphate  (cytosol)
   Genes: G-395 or EG11827 or EG11443

76. _RIBULP3EPIM_RXN_Paas
   D-Xylulose 5-phosphate <-> D-Ribulose 5-phosphate  (cytosol)
   Genes: G-394 or G-164 or G-7583 or M004

77. _DARAB5PISOM_RXN_Paas
   D-Ribulose 5-phosphate <-> D-Arabinose 5-phosphate  (cytosol)
   Genes: AT3G54690 or EG10973 or G7662

78. _RXN_16804_Paas
   D-Arabinose 5-phosphate <-> 5-O-phosphonato-D-arabinofuranose  (cytosol)

79. _KDO_8PSYNTH_RXN_Paas
   5-O-phosphonato-D-arabinofuranose + H2O + Phosphoenolpyruvate -> 3-deoxy-8-O-phosphono-alpha-D-manno-oct-2-ulopyranosonic acid + Phosphate  (cytosol)
   Genes: AT1G79500 or EG10518

80. _KDO_8PPHOSPHAT_RXN_Paas
   3-deoxy-8-O-phosphono-alpha-D-manno-oct-2-ulopyranosonic acid + H2O -> 3-Deoxy-D-manno-2-octulosonate + Phosphate  (cytosol)
   Genes: GCQ7-3299

81. _CPM_KDOSYNTH_RXN_Paas
   3-Deoxy-D-manno-2-octulosonate + CTP <-> CMP-3-deoxy-alpha-D-manno-octulosonic acid + Diphosphate  (cytosol)
   Genes: G-9254 or EG10519

82. _KDOTRANS2_RXN_Paas
   CMP-3-deoxy-alpha-D-manno-octulosonic acid + KDO-lipid IV(A) <-> KDO(2)-lipid IV(A) + CMP + PROTON cy  (cytosol)
   Genes: G-11884 or G-11886 or EG10520

83. _P_PANTOCYSDECARB_RXN_Paas
   PROTON cy + N-((R)-4-Phosphopantothenoyl)-L-cysteine -> (2R)-2-Hydroxy-N-(3-((2-mercaptoethyl)amino)-3-oxopropyl)-3,3-dimethyl-4-(phosphonooxy)butanamide + CO2  (cytosol)
   Genes: AT3G18030 or YKR072C or YOR054C or YKL088W or HS13735 or EG10004

84. _PANTEPADENYLYLTRAN_RXN_Paas
   PROTON cy + (2R)-2-Hydroxy-N-(3-((2-mercaptoethyl)amino)-3-oxopropyl)-3,3-dimethyl-4-(phosphonooxy)butanamide + ATP -> Dephospho-CoA + Diphosphate  (cytosol)
   Genes: AT2G18250 or YGR277C or HS00931 or EG11190

85. _DEPHOSPHOCOAKIN_RXN_Paas
   Dephospho-CoA + ATP -> PROTON cy + CoA + ADP  (cytosol)
   Genes: AT2G27490 or YDR196C or HS00931 or EG12312

86. _ASPARTATE_SEMIALDEHYDE_DEHYDROGENASE_RXN_Paas
   4-Phospho-L-aspartate + NADPH + PROTON cy <-> L-Aspartate 4-semialdehyde + Phosphate + NADP+  (cytosol)
   Genes: G-55013 or G-5064 or AT1G14810 or G-12137 or G-58241 or EG10088

87. _R101_RXN_Paas
   L-Aspartate 4-semialdehyde + L-Glutamate -> L-2,4-Diaminobutanoate + 2-Oxoglutarate  (cytosol)
   Genes: G-130 or G-18 or G-11721 or G-11911 or G-12135 or G-58273

88. _2_OXOGLUTARATE_SYNTHASE_RXN_Paas
   CO2 + PROTON cy + 2 Reduced ferredoxin + Succinyl-CoA <-> 2-Oxoglutarate + CoA + 2 Oxidized ferredoxin  (cytosol)
   Genes: HP0591 or HP0590 or HP0589 or HP0588 or G-9205 or G-9204 or G-9742 or G-9741 or G-9740 or G-9739 or G185E-6687 or G185E-6686 or G-9244

89. _RXN_7751_Paas
   (2S,3S)-2-amino-3-methylbutanedioate + 2-Oxoglutarate <-> L-Glutamate + (2S)-2-methyl-3-oxobutanedioic acid  (cytosol)

90. _GLUTAMATE_N_ACETYLTRANSFERASE_RXN_Paas
   L-Glutamate + N2-Acetyl-L-ornithine -> N-Acetyl-L-glutamate + Ornithine  (cytosol)
   Genes: G-289 or YMR062C

91. _ACETYLORNDEACET_RXN_Paas
   N2-Acetyl-L-ornithine + H2O <-> Ornithine + Acetate  (cytosol)
   Genes: G-298 or EG11286

92. _ACETATEKIN_RXN_Paas
   ADP + Acetyl phosphate <-> ATP + Acetate  (cytosol)
   Genes: G-103 or G-383 or G-229 or G-154 or G-10260 or GIO2-1257 or STM2468 or STM2469 or G-58764 or EG11809 or EG10027

93. _R322_RXN_Paas
   Precorrin 5 + (S)-S-adenosyl-L-methionine + H2O <-> Acetate + S-Adenosyl-L-homocysteine + Precorrin 6A + 2 PROTON cy  (cytosol)
   Genes: G-499

94. _RXN_9229_Paas
   (S)-S-adenosyl-L-methionine + 2-heptaprenyl-3-methyl-5-hydroxy-6-methoxy-1,4-benzoquinol <-> PROTON cy + 2-[(2E,6E,10E,14E,18E,22E)-3,7,11,15,19,23,27-heptamethyloctacosa-2,6,10,14,18,22,26-heptaen-1-yl]-5,6-dimethoxy-3-methylbenzene-1,4-diol + S-Adenosyl-L-homocysteine  (cytosol)

95. _RXN_9227_Paas
   (S)-S-adenosyl-L-methionine + 2-[(2E,6E,10E,14E,18E,22E)-3,7,11,15,19,23,27-heptamethyloctacosa-2,6,10,14,18,22,26-heptaen-1-yl]-6-methoxybenzene-1,4-diol <-> PROTON cy + 2-methoxy-3-methyl-6-all-trans-heptaprenyl-1,4-benzoquinol + S-Adenosyl-L-homocysteine  (cytosol)

96. _RXN_9225_Paas
   (S)-S-adenosyl-L-methionine + 2-heptaprenyl-6-hydroxyphenol <-> PROTON cy + 2-[(2E,6E,10E,14E,18E,22E)-3,7,11,15,19,23,27-heptamethyloctacosa-2,6,10,14,18,22,26-heptaen-1-yl]-6-methoxyphenol + S-Adenosyl-L-homocysteine  (cytosol)

97. _RXN_9242_Paas
   (S)-S-adenosyl-L-methionine + 2-methoxy-6-[(2E,6E,10E,14E,18E,22E,26E,30E)-3,7,11,15,19,23,27,31,35-nonamethylhexatriaconta-2,6,10,14,18,22,26,30,34-nonaen-1-yl]benzene-1,4-diol <-> PROTON cy + 2-methoxy-3-methyl-6-all-trans-nonaprenyl-1,4-benzoquinol + S-Adenosyl-L-homocysteine  (cytosol)

98. _21164_RXN_Paas
   (S)-S-adenosyl-L-methionine + 3-demethylubiquinol-9 <-> PROTON cy + 2,3-dimethoxy-5-methyl-6-[(2E,6E,10E,14E,18E,22E,26E,30E)-3,7,11,15,19,23,27,31,35-nonamethylhexatriaconta-2,6,10,14,18,22,26,30,34-nonaen-1-yl]benzene-1,4-diol + S-Adenosyl-L-homocysteine  (cytosol)
   Genes: G-10586

99. _RXN_9240_Paas
   (S)-S-adenosyl-L-methionine + 2-nonaprenyl-6-hydroxyphenol <-> PROTON cy + 2-methoxy-6-(all-trans-nonaprenyl)phenol + S-Adenosyl-L-homocysteine  (cytosol)

100. _RXN_9237_Paas
   (S)-S-adenosyl-L-methionine + 2-decaprenyl-5-hydroxy-6-methoxy-3-methyl-1,4-benzoquinol <-> PROTON cy + Q10h2 + S-Adenosyl-L-homocysteine  (cytosol)
   Genes: HS05632 or G-55027

101. _RXN_9235_Paas
   (S)-S-adenosyl-L-methionine + 2-[(2E,6E,10E,14E,18E,22E,26E,30E,34E)-3,7,11,15,19,23,27,31,35,39-decamethyltetraconta-2,6,10,14,18,22,26,30,34,38-decaen-1-yl]-6-methoxybenzene-1,4-diol <-> PROTON cy + 2-decaprenyl-6-methoxy-3-methyl-1,4-benzoquinol + S-Adenosyl-L-homocysteine  (cytosol)
   Genes: HS03347 or G-55028

102. _RXN_9233_Paas
   (S)-S-adenosyl-L-methionine + 2-decaprenyl-6-hydroxyphenol <-> PROTON cy + 2-[(2E,6E,10E,14E,18E,22E,26E,30E,34E)-3,7,11,15,19,23,27,31,35,39-decamethyltetraconta-2,6,10,14,18,22,26,30,34,38-decaen-1-yl]-6-methoxyphenol + S-Adenosyl-L-homocysteine  (cytosol)
   Genes: G-55027

103. _RXN_11475_Paas
   (S)-S-adenosyl-L-methionine + Malonyl-[acyl-carrier protein] <-> Malonyl-[acp] methyl ester + S-Adenosyl-L-homocysteine  (cytosol)
   Genes: EG10119

104. _2_OCTAPRENYL_6_OHPHENOL_METHY_RXN_Paas
   (S)-S-adenosyl-L-methionine + 2-Octaprenyl-6-hydroxyphenol <-> PROTON cy + 2-Octaprenyl-6-methoxyphenol + S-Adenosyl-L-homocysteine  (cytosol)
   Genes: EG11143

105. _2_OCTAPRENYL_6_METHOXYPHENOL_HYDROX_RXN_Paas
   2-Octaprenyl-6-methoxyphenol + O2 + NADPH + PROTON cy -> 2-Octaprenyl-6-methoxy-1,4-benzoquinol + H2O + NADP+  (cytosol)
   Genes: G-55024 or EG11324

106. _2_OCTAPRENYL_METHOXY_BENZOQ_METH_RXN_Paas
   (S)-S-adenosyl-L-methionine + 2-Octaprenyl-6-methoxy-1,4-benzoquinol <-> PROTON cy + S-Adenosyl-L-homocysteine + 2-Octaprenyl-3-methyl-6-methoxy- 1,4-benzoquinol  (cytosol)
   Genes: EG11473

107. _DHHB_METHYLTRANSFER_RXN_Paas
   (S)-S-adenosyl-L-methionine + 2-Octaprenyl-3-methyl-5-hydroxy-6-methoxy-1,4-benzoquinol <-> PROTON cy + Ubiquinol-8 + S-Adenosyl-L-homocysteine  (cytosol)
   Genes: EG11143

108. _RXN_13826_Paas
   (S)-S-adenosyl-L-methionine + NNXVOJHDIACVHI-DLNMIVMTSA-H <-> Precorrin 8 + S-Adenosyl-L-homocysteine + 2 PROTON cy  (cytosol)
   Genes: G-489

109. _RXN_13824_Paas
   (S)-S-adenosyl-L-methionine + Precorrin 6B + PROTON cy <-> NNXVOJHDIACVHI-DLNMIVMTSA-H + S-Adenosyl-L-homocysteine + CO2  (cytosol)
   Genes: G-489

110. _RXN_8675_Paas
   (S)-S-adenosyl-L-methionine + 3,3',3'',3'''-[(12S,13S)-3,8,13,17-tetrakis(carboxymethyl)-13-methyl-5,10,12,13,20,24-hexahydroporphyrin-2,7,12,18-tetrayl]tetrapropanoic acid <-> S-Adenosyl-L-homocysteine + Dihydrosirohydrochlorin  (cytosol)
   Genes: G-508 or STM3477 or G-9411 or G3O-32035 or EG10188

111. _211133_RXN_Paas
   (S)-S-adenosyl-L-methionine + Precorrin 4 <-> Precorrin 5 + S-Adenosyl-L-homocysteine + PROTON cy  (cytosol)
   Genes: G-498

112. _211131_RXN_Paas
   (S)-S-adenosyl-L-methionine + Precorrin 3B <-> 2 PROTON cy + Precorrin 4 + S-Adenosyl-L-homocysteine  (cytosol)
   Genes: G-497

113. _211130_RXN_Paas
   (S)-S-adenosyl-L-methionine + Dihydrosirohydrochlorin <-> PROTON cy + S-Adenosyl-L-homocysteine + Precorrin 3 A  (cytosol)
   Genes: G-509

114. _UROPORIIIMETHYLTRANSA_RXN_Paas
   (S)-S-adenosyl-L-methionine + Uroporphyrinogen III <-> PROTON cy + S-Adenosyl-L-homocysteine + 3,3',3'',3'''-[(12S,13S)-3,8,13,17-tetrakis(carboxymethyl)-13-methyl-5,10,12,13,20,24-hexahydroporphyrin-2,7,12,18-tetrayl]tetrapropanoic acid  (cytosol)
   Genes: G-508 or G-9411 or STM3477 or G3O-32035 or EG10188

115. _RXN1G_2527_Paas
   (S)-S-adenosyl-L-methionine + a cis,cis-delta19-37-C56:2-[acp] + H2O <-> a cis-delta19-37-hydroxy-38-methyl-C57:1-[acp] + S-Adenosyl-L-homocysteine + PROTON cy  (cytosol)
   Genes: G185E-4785

116. _RXN_15342_Paas
   (S)-S-adenosyl-L-methionine + a trans-delta18-37-hydroxy-20,38-dimethyl-C58:1-[acp] <-> a trans-delta18-37-methoxy-20,38-dimethyl-C58:1-[acp] + S-Adenosyl-L-homocysteine + PROTON cy  (cytosol)
   Genes: G185E-4786

117. _RXN_15340_Paas
   (S)-S-adenosyl-L-methionine + a cis-delta19-37-hydroxy-38-methyl-C57:1-[acp] <-> a cis-delta19-37-methoxy-38-methyl-C57:1-[acp] + S-Adenosyl-L-homocysteine + PROTON cy  (cytosol)
   Genes: G185E-4786

118. _RXN1G_3660_Paas
   (S)-S-adenosyl-L-methionine + a cis-delta21-39-hydroxy-40-methyl-C59:1-[acp] <-> a trans-delta20-39-hydroxy-40-methyl-C60:1-[acp] + S-Adenosyl-L-homocysteine + PROTON cy  (cytosol)
   Genes: G185E-4788

119. _RXN1G_3641_Paas
   (S)-S-adenosyl-L-methionine + a cis-delta21-39-oxo-40-methyl-C59:1-[acp] <-> a cis-keto-C60-meroacyl-[acp] + S-Adenosyl-L-homocysteine + PROTON cy  (cytosol)
   Genes: G185E-4787

120. _RXN1G_3613_Paas
   (S)-S-adenosyl-L-methionine + a cis,cis-delta21,39-C58:2-[acp] + H2O <-> a cis-delta21-39-hydroxy-40-methyl-C59:1-[acp] + S-Adenosyl-L-homocysteine + PROTON cy  (cytosol)
   Genes: G185E-4785

121. _RXN1G_3256_Paas
   (S)-S-adenosyl-L-methionine + a trans-delta18-37-methoxy-20,38-dimethyl-C58:1-[acp] <-> a trans-methoxy-C60-meroacyl-[acp] + S-Adenosyl-L-homocysteine + PROTON cy  (cytosol)
   Genes: G185E-4635

122. _RXN1G_3232_Paas
   (S)-S-adenosyl-L-methionine + a cis-delta19-37-hydroxy-38-methyl-C57:1-[acp] <-> a trans-delta18-37-hydroxy-20,38-dimethyl-C58:1-[acp] + S-Adenosyl-L-homocysteine + PROTON cy  (cytosol)
   Genes: G185E-4788

123. _RXN1G_2544_Paas
   (S)-S-adenosyl-L-methionine + a cis-delta19-37-methoxy-38-methyl-C57:1-[acp] <-> a cis-methoxy-C59-meroacyl-[acp] + S-Adenosyl-L-homocysteine + PROTON cy  (cytosol)
   Genes: G185E-4787

124. _RXN1G_45_Paas
   2 (S)-S-adenosyl-L-methionine + a cis,cis-delta19,31-C50:2-[acp] <-> 2 S-Adenosyl-L-homocysteine + 2 PROTON cy + a C52-alpha-meroacyl-[acp]  (cytosol)
   Genes: G185E-4787 or G185E-4597

125. _RXN_7605_Paas
   (S)-S-adenosyl-L-methionine + Demethylated-methyl-acceptors <-> S-Adenosyl-L-homocysteine + Methylated-methyl-acceptors + PROTON cy  (cytosol)

126. _ADENOSYLHOMOCYSTEINASE_RXN_Paas
   S-Adenosyl-L-homocysteine + H2O <-> L-Homocysteine + Adenosine  (cytosol)
   Genes: G-6562 or HS02273

127. _RXN_15131_Paas
   L-Cystathionine <-> 2amac + L-Homocysteine  (cytosol)

128. _RXN_15124_Paas
   2amac <-> 2-iminiopropanoate  (cytosol)
   Genes: G-6543 or HS05952 or HS06616 or EG10990 or G7624 or EG10930 or EG11623 or AT4G23600 or G-7984 or HS04050 or G7622 or EG10193 or EG10192 or EG11005 or G-17745 or EG10249 or G-7983 or HS06422 or G-11453 or G-12196 or G-12230 or EG10564 or EG10583 or G7038 or YGL184C or G-58293 or YFR055W or AT3G57050

129. _RXN_15127_Paas
   2-iminiopropanoate + H2O -> Pyruvate + Ammonia  (cytosol)
   Genes: STM4458

130. _PEPSYNTH_RXN_Paas
   H2O + Pyruvate + ATP <-> 2 PROTON cy + Phosphate + Phosphoenolpyruvate + AMP  (cytosol)
   Genes: G-58335 or EG10759

131. _25119_RXN_Paas
   Shikimate 5-phosphate + Phosphoenolpyruvate <-> 5-O-(1-Carboxyvinyl)-3-phosphoshikimate + Phosphate  (cytosol)
   Genes: G-284 or YDR127W or EG10073

132. _CHORISMATE_SYNTHASE_RXN_Paas
   5-O-(1-Carboxyvinyl)-3-phosphoshikimate -> Phosphate + Chorismate  (cytosol)
   Genes: G-285 or EG10075

133. _RXN_12345_Paas
   Chorismate -> 3-[(1-carboxylatovinyl)oxy]benzoate + H2O  (cytosol)
   Genes: G-12801 or G-17743 or G-11332

134. _RXN_15264_Paas
   (S)-S-adenosyl-L-methionine + 3-[(1-carboxylatovinyl)oxy]benzoate + H2O <-> 3-{3-[(2R,3S,4R,5R)-5-(6-amino-9H-purin-9-yl)-3,4-dihydroxytetrahydrofuran-2-yl]propanoyl}benzoic acid + L-Methionine + Bicarbonate + PROTON cy  (cytosol)
   Genes: G-17947

135. _RXN_12346_Paas
   3-{3-[(2R,3S,4R,5R)-5-(6-amino-9H-purin-9-yl)-3,4-dihydroxytetrahydrofuran-2-yl]propanoyl}benzoic acid + H2O -> De-hypoxanthine futalosine + Adenine  (cytosol)
   Genes: G-12800 or G-44284 or HP0089

136. _DEOXYADENPHOSPHOR_RXN_Paas
   Deoxyadenosine + Phosphate <-> Adenine + 2-Deoxy-alpha-D-ribose 1-phosphate  (cytosol)
   Genes: EG10222

137. _D_PPENTOMUT_RXN_Paas
   2-Deoxy-alpha-D-ribose 1-phosphate -> 2-Deoxy-D-ribose 5-phosphate  (cytosol)
   Genes: HS09924 or EG10220

138. _DEOXYRIBOSE_P_ALD_RXN_Paas
   2-Deoxy-D-ribose 5-phosphate <-> Glyceraldehyde 3-phosphate + Acetaldehyde  (cytosol)
   Genes: G-80403 or EG10221

139. _ALCOHOL_DEHYDROG_RXN_Paas
   Acetaldehyde + NADH + PROTON cy <-> Ethanol + NAD+  (cytosol)
   Genes: HS08983 or G-8608 or G-9977 or G-11534 or G-11535 or G-11540 or G-101 or G-14976 or GIO2-535 or YOL086C or YMR303C or YMR083W or YBR145W or G18NG-9876 or STM2461 or EG10031 or G6775

140. _ACETALD_DEHYDROG_RXN_Paas
   Acetyl-CoA + NADH + PROTON cy <-> Acetaldehyde + CoA + NAD+  (cytosol)
   Genes: G-80416 or G-101 or G-521 or G-8866 or G-9793 or GIO2-535 or STM2463 or EG10031 or M014 or G7285

141. _R141_RXN_Paas
   Acetylen + H2O <-> Acetaldehyde  (cytosol)
   Genes: G-10130

142. _RXN0_5507_Paas
   (2R,3S)-3-(2-amino-4-oxo-3,4,7,8-tetrahydropteridin-6-yl)-2,3-dihydroxypropyl tetrahydrogen triphosphate + H2O <-> Acetaldehyde + 6-carboxy-5,6,7,8-tetrahydropterin + Inorganic triphosphate + 2 PROTON cy  (cytosol)
   Genes: BSU13730 or G7431

143. _MHPELY_RXN_Paas
   (4S)-4-hydroxy-2-ketopentanoate <-> Acetaldehyde + Pyruvate  (cytosol)
   Genes: G-2484 or G-8863 or G-520 or G-9791 or G6205

144. _RXN_21316_Paas
   5-deoxyribulose 1-phosphate <-> Dihydroxyacetone phosphate + Acetaldehyde  (cytosol)
   Genes: G-80669 or G-80668

145. _GLYC3PDEHYDROGBIOSYN_RXN_Paas
   Dihydroxyacetone phosphate + NADH + PROTON cy <-> Glycerol 3-phosphate + NAD+  (cytosol)
   Genes: G-14980 or G-55147 or EG20091

146. _RXN_1381_Paas
   Acyl-CoA + Glycerol 3-phosphate <-> 1 Acyl sn glycerol 3 phosphate + CoA  (cytosol)
   Genes: YKR067W or G3O-4104 or AT5G60620 or HS04350 or EG10740

147. _RXN_1623_Paas
   Acyl-CoA + 1 Acyl sn glycerol 3 phosphate <-> a 1,2-diacyl-sn-glycerol 3-phosphate + CoA  (cytosol)
   Genes: LAT1 or G-9398 or HS00452 or HS09762 or HS09990 or HS08470 or HS08034 or YDL052C or EG11377

148. _CDPDIGLYSYN_RXN_Paas
   CTP + a 1,2-diacyl-sn-glycerol 3-phosphate + PROTON cy <-> CDP-diacylglycerol(2-) + Diphosphate  (cytosol)
   Genes: AT1G62430 or AT5G04490 or HS08895 or HS02232 or G-44706 or EG10139

149. _PHOSPHAGLYPSYN_RXN_Paas
   CDP-diacylglycerol(2-) + Glycerol 3-phosphate <-> CMP + Phosphatidylglycerophosphate (Ecoli) + PROTON cy  (cytosol)
   Genes: AT2G39290 or AT3G55030 or HS01560 or G-44705 or EG10706

150. _PGPPHOSPHA_RXN_Paas
   Phosphatidylglycerophosphate (Ecoli) + H2O <-> 1,2-diacyl-sn-glycero-3-phospho-(1'-sn-glycerol) + Phosphate  (cytosol)
   Genes: G-44708 or EG10705 or EG11371 or EG10704

151. _RXN0_7012_Paas
   1,2-diacyl-sn-glycero-3-phospho-(1'-sn-glycerol) + L-1-PHOSPHATIDYL-ETHANOLAMINE <-> Cardiolipin + Ethanolamine  (cytosol)
   Genes: G6551

152. _BM_Phospholipids_Paas
   8e-06 Phosphatidylserine + 0.000107006 L-1-PHOSPHATIDYL-ETHANOLAMINE + 3.5e-06 16:1 + 1.1e-05 Cardiolipin + 3.46667e-05 1,2-diacyl-sn-glycero-3-phospho-(1'-sn-glycerol) -> Phospholipids  (cytosol)

153. _BIOMASS_Paas
   0.73224 Amino_Acids + 0.73224 FAME + 0.73224 Phospholipids + 0.73224 Intracellular_Metabolites + 0.73224 Cofactors + 0.73224 Peptidoglycan + 0.73224 RNA + 0.73224 DNA + 0.73224 Ectoine + 0.73224 Carbohydrates + 0.0063 ATP + 0.0063 H2O + 0.001 NADPH + 0.002 NADH -> biomass + 0.0063 ADP + 0.0063 Phosphate + 0.00772769 PROTON cy + 0.001 NADP+ + 0.002 NAD+  (cytosol)

154. _DIAMINOPIMDECARB_RXN_Paas
   Meso-2,6-Diaminoheptanedioate + PROTON cy -> L-Lysine + CO2  (cytosol)
   Genes: G-5081 or AT3G14390 or AT5G11880 or EG10549

155. _6327_RXN_Paas
   OJZCATPXPWFLHF-HPUCEMLMSA-N + L-Lysine + ATP <-> PROTON cy + Phosphate + UDP-N-acetylmuramoyl-L-alanyl-gamma-D-glutamyl-L-lysine + ADP  (cytosol)
   Genes: G-9473 or G-12446

156. _63210_RXN_Paas
   UDP-N-acetylmuramoyl-L-alanyl-gamma-D-glutamyl-L-lysine + D-Alanyl-D-alanine + ATP <-> PROTON cy + UDP-N-acetylmuramoyl-L-alanyl-D-glutamyl-L-lysyl-D-alanyl-D-alanine + Phosphate + ADP  (cytosol)
   Genes: G-9475

157. _11143_RXN_Paas
   6-Phospho-2-dehydro-D-gluconate + NADH + PROTON cy -> 6-Phospho-D-gluconate + NAD+  (cytosol)

158. _6PGLUCONDEHYDROG_RXN_Paas
   6-Phospho-D-gluconate + NAD+ -> D-Ribulose 5-phosphate + CO2 + NADH  (cytosol)

159. _R10_RXN_Paas
   D-Ribulose 5-phosphate + Formaldehyde -> CPD-26  (cytosol)
   Genes: G-3184 or G-3185 or G-3201 or G-44608

160. _R12_RXN_Paas
   CPD-26 <-> Beta-D-Fructose 6-phosphate  (cytosol)
   Genes: G-3202 or G-3203 or G-44608

161. _PGLUCISOM_RXN_Paas
   D-Glucose 6-phosphate <-> Beta-D-Fructose 6-phosphate  (cytosol)
   Genes: G-1641 or AT4G24620 or G-9931 or G-9935 or HS02693 or G-196 or G-14846 or YBR196C or G-9170 or G-12037 or G-3205 or G185E-5101 or G-58750 or EG10702

162. _6PFRUCTPHOS_RXN_Paas
   ATP + Beta-D-Fructose 6-phosphate -> PROTON cy + ADP + 1,6-di-O-phosphono-beta-D-fructofuranose  (cytosol)
   Genes: G-15965 or G-197 or G-9934 or HS06881 or HS07832 or HS00894 or G-17785 or YMR205C or YGR240C or EG10699 or EG10700

163. _F16BDEPHOS_RXN_Paas
   1,6-di-O-phosphono-beta-D-fructofuranose + H2O -> Beta-D-Fructose 6-phosphate + Phosphate  (cytosol)
   Genes: G-405 or G-11888 or AT1G43670 or AT3G54050-WS or HS09189 or HS05462 or EG10727 or EG11239 or EG11245 or EG11517 or EG10283

164. _2TRANSKETO_RXN_Paas
   Beta-D-Fructose 6-phosphate + Glyceraldehyde 3-phosphate <-> D-Erythrose 4-phosphate + D-Xylulose 5-phosphate  (cytosol)
   Genes: G-404 or G-165 or EG12100 or EG11427

165. _TRANSALDOL_RXN_Paas
   Sedoheptulose 7-phosphate + Glyceraldehyde 3-phosphate <-> Beta-D-Fructose 6-phosphate + D-Erythrose 4-phosphate  (cytosol)
   Genes: EG11556

166. _ERYTH4PDEHYDROG_RXN_Paas
   D-Erythrose 4-phosphate + NAD+ + H2O -> 4-Phospho-D-erythronate + NADH + 2 PROTON cy  (cytosol)
   Genes: EG10368

167. _ERYTHRON4PDEHYDROG_RXN_Paas
   4-Phospho-D-erythronate + NAD+ <-> PROTON cy + 2-Oxo-3-hydroxy-4-phosphobutanoate + NADH  (cytosol)
   Genes: G0-9461

168. _PSERTRANSAMPYR_RXN_Paas
   2-Oxo-3-hydroxy-4-phosphobutanoate + L-Glutamate <-> O-Phospho-4-hydroxy-L-threonine + 2-Oxoglutarate  (cytosol)
   Genes: HS05946 or EG10946

169. _RXN_12912_Paas
   2-Oxoglutarate + Aminated-Amine-Donors <-> L-Glutamate + Deaminated-Amine-Donors  (cytosol)

170. _FORMIMINOGLUTAMASE_RXN_Paas
   H2O + N-Formimidoyl-L-glutamate <-> L-Glutamate + Formamide  (cytosol)
   Genes: G-305

171. _GLYCINE_AMINOTRANSFERASE_RXN_Paas
   Glyoxylate + L-Glutamate -> Glycine + 2-Oxoglutarate  (cytosol)
   Genes: AGT1 or AT1G23310 or AT1G70580

172. _2OXOGLUTARATEDEH_RXN_Paas
   2-Oxoglutarate + CoA + NAD+ -> Succinyl-CoA + CO2 + NADH  (cytosol)
   Genes: EG10979 or EG10980 or EG10543 or HS01727 or HS04324 or HS02832 or SYNPCC7942_1198

173. _HOMSUCTRAN_RXN_Paas
   L-Homoserine + Succinyl-CoA -> O-Succinyl-L-homoserine + CoA  (cytosol)
   Genes: EG10581

174. _O_SUCCHOMOSERLYASE_RXN_Paas
   O-Succinyl-L-homoserine + L-Cysteine -> L-Cystathionine + Succinate + PROTON cy  (cytosol)
   Genes: HP0106 or YJR130C or EG10582

175. _DTDPGLUCOSEPP_RXN_Paas
   DTTP + 1-O-phosphono-alpha-D-glucopyranose + PROTON cy <-> DTDPglucose + Diphosphate  (cytosol)
   Genes: G-14788 or G-14824 or G-14872 or G-14873 or G-14891 or G-15268 or G-15349 or G-16079 or G-17639 or G-17851 or G-17882 or G-27219 or G-12396 or G-44102 or G-44655 or G-58749 or EG11454 or EG11978

176. _DTDPGLUCDEHYDRAT_RXN_Paas
   DTDPglucose -> H2O + DTDP-4-dehydro-6-deoxy-D-glucose  (cytosol)
   Genes: G-14772 or G-14822 or G-14871 or G-14874 or G-14890 or G-15269 or G-15350 or G-16080 or G-17640 or G-17852 or G-17881 or G-27220 or G-12397 or G-44101 or G-44656 or EG11453 or EG12412